One subsystem of Lactobacillus rhamnosus strain Lrh20 (Tjmoutinho/Lactobacillus), a genome-scale metabolic model of Lacticaseibacillus rhamnosus: 8 reactions and 6 genes.
The model file names no subsystems; reactions are grouped by the subsystem or pathway that their identifiers have in BiGG, VMH, KEGG or MetaCyc, so a group may be only a fragment of its pathway.

reaction | equation | compartment | EC | gene rule | PMID
Acetyl-L,L-diaminopimelate aminotransferase | 2-Oxoglutarate + N-acetyl-LL-2,6-diaminopimelate ⇌ L-Glutamate + L-2-Acetamido-6-oxopimelate | cytosol | 2.6.1.- | 47715_._145_._peg_._2885 or 47715_._145_._peg_._987 | -
Acetyl-CoA:L-2,3,4,5-tetrahydrodipicolinate N2-acetyltransferase | H2O + Acetyl-CoA + tetrahydrodipicolinate ⇌ CoA + L-2-Acetamido-6-oxopimelate | cytosol | 2.3.1.89 | 47715_._145_._peg_._1894 | -
N6-Acetyl-LL-2,6-diaminoheptanedioate amidohydrolase | H2O + N-acetyl-LL-2,6-diaminopimelate ⇌ Acetate + LL-2,6-Diaminopimelate | cytosol | 3.5.1.47 | 47715_._145_._peg_._1895 | -
LL-2,6-Diaminoheptanedioate 2-epimerase | LL-2,6-Diaminopimelate ⇌ meso-2,6-Diaminopimelate | cytosol | 5.1.1.7 | 47715_._145_._peg_._1890 | -
meso-2,6-diaminoheptanedioate carboxy-lyase (L-lysine-forming) | H+ + meso-2,6-Diaminopimelate ⇌ CO2 + L-Lysine | cytosol | 4.1.1.20 | 47715_._145_._peg_._1893 | -
UDP-N-acetylmuramoyl-L-alanyl-D-glutamate:(L)-meso-2,6-diaminoheptanedioate gamma-ligase (ADP-forming) | ATP + meso-2,6-Diaminopimelate + UDP-N-acetylmuramoyl-L-alanyl-D-glutamate → ADP + Phosphate + H+ + UDP-N-acetylmuramoyl-L-alanyl-D-gamma-glutamyl-meso-2-6-diaminopimelate | cytosol | 6.3.2.13 | - | -
UDP-N-acetylmuramoyl-L-alanyl-D-glutamyl-meso-2,6-diaminoheptanedioate:D-alanyl-D-alanine ligase(ADP-forming) | ATP + Ala-Ala + UDP-N-acetylmuramoyl-L-alanyl-D-gamma-glutamyl-meso-2-6-diaminopimelate → ADP + Phosphate + H+ + UDP-N-acetylmuramoyl-L-alanyl-D-glutamyl-6-carboxy-L-lysyl-D-alanyl- D-alanine | cytosol | 6.3.2.10, 6.3.2.15 | - | -
rxn03012 | L-2-Amino-6-oxopimelate → H2O + H+ + tetrahydrodipicolinate | cytosol | 3.5.99.- | - | -

Subsystem: Lysine biosynthesis